One subsystem of cglutamicum_growth_product_cost (HamedRst/GEM-engine), a genome-scale metabolic model of Corynebacterium glutamicum ATCC 13032: 21 reactions and 15 genes.

reaction | equation | compartment | EC | gene rule | PMID
Aminobutyraldehyde dehydrogenase | 4-Aminobutanal + H2O + NAD+ -> 4-Aminobutanoate + NADH + 2 H+ | cytosol | 1.2.1.3, 1.2.1.-, 1.2.1.19 | lcl_NC_006958_1_prot_WP_011013661_1_441 or lcl_NC_006958_1_prot_WP_011013720_1_527 or lcl_NC_006958_1_prot_WP_011015295_1_2545 | -
Aldehyde dehydrogenase  formaldehyde  NAD | NAD+ + H2O + Formaldehyde -> NADH + 2 H+ + Formate | cytosol | 1.2.1.46 | lcl_NC_006958_1_prot_WP_003863269_1_315 or lcl_NC_006958_1_prot_WP_011013571_1_326 or lcl_NC_006958_1_prot_WP_011013720_1_527 or lcl_NC_006958_1_prot_WP_011015295_1_2545 | -
Aldehyde dehydrogenase (acetaldehyde, NAD) | NAD+ + H2O + Acetaldehyde -> NADH + Acetate + 2 H+ | cytosol | 1.2.1.5, 1.2.1.3 | lcl_NC_006958_1_prot_WP_011013720_1_527 or lcl_NC_006958_1_prot_WP_011015295_1_2545 or lcl_NC_006958_1_prot_WP_011015386_1_2669 or lcl_NC_006958_1_prot_WP_011265946_1_2345 | -
Aldehyde dehydrogenase (acetaldehyde, NADP) | H2O + Acetaldehyde + NADP+ -> Acetate + NADPH + 2 H+ | cytosol | 1.2.1.5, 1.2.1.4, 1.2.1.- | lcl_NC_006958_1_prot_WP_011013720_1_527 or lcl_NC_006958_1_prot_WP_011015386_1_2669 | -
Aldehyde dehydrogenase  propanal  NAD | H2O + NAD+ + Propanal -> NADH + Propionate (n-C3:0) + 2 H+ | cytosol | - | lcl_NC_006958_1_prot_WP_011013720_1_527 or lcl_NC_006958_1_prot_WP_011015295_1_2545 | -
Aldehyde dehydrogenase  aminoacetaldehyde  NAD | Aminoacetaldehyde + NAD+ + H2O -> NADH + H+ + Glycine | cytosol | - | lcl_NC_006958_1_prot_WP_011013720_1_527 or lcl_NC_006958_1_prot_WP_011015295_1_2545 | -
Aldehyde dehydrogenase (butanal, NAD) | H2O + NAD+ + Butanal -> NADH + 2 H+ + Butyrate (n-C4:0) | cytosol | - | lcl_NC_006958_1_prot_WP_011013720_1_527 or lcl_NC_006958_1_prot_WP_011015295_1_2545 | -
Aldehyde dehydrogenase  hexanal  NAD | NAD+ + H2O + Hexanal -> NADH + 2 H+ + Hexanoate (n-C6:0) | cytosol | 1.2.1.5, 1.2.1.36, 1.2.1.3, 1.2.1.48 | lcl_NC_006958_1_prot_WP_011013720_1_527 or lcl_NC_006958_1_prot_WP_011015295_1_2545 | -
Betaine-aldehyde dehydrogenase | NAD+ + H2O + Betaine aldehyde -> NADH + 2 H+ + Glycine betaine | cytosol | 1.2.1.8 | lcl_NC_006958_1_prot_WP_011013720_1_527 | -
Betaine-aldehyde dehydrogenase | H2O + Betaine aldehyde + NADP+ -> 2 H+ + NADPH + Glycine betaine | cytosol | 1.2.1.8 | lcl_NC_006958_1_prot_WP_011013720_1_527 | -
Cytosine deaminase | H2O + H+ + Cytosine -> Uracil + Ammonium | cytosol | 3.5.4.1 | lcl_NC_006958_1_prot_WP_003855650_1_228 or lcl_NC_006958_1_prot_WP_011013369_1_77 | -
Glutamate-5-semialdehyde dehydrogenase | H+ + L-Glutamate 5-phosphate + NADPH -> L-Glutamate 5-semialdehyde + Phosphate + NADP+ | cytosol | 1.2.1.41 | lcl_NC_006958_1_prot_WP_003859321_1_2237 | -
Glutamate 5 semialdehyde dehydrogenase | NADH + L-Glutamate 5-phosphate + H+ -> NAD+ + Phosphate + L-Glutamate 5-semialdehyde | cytosol | 1.2.1.41 | lcl_NC_006958_1_prot_WP_003859321_1_2237 | -
Glycolaldehyde dehydrogenase | Glycolaldehyde + H2O + NAD+ -> NADH + 2 H+ + Glycolate | cytosol | 1.2.1.21 | lcl_NC_006958_1_prot_WP_011013720_1_527 or lcl_NC_006958_1_prot_WP_011015295_1_2545 | -
Glyoxylate oxidase | Glyoxylate + H2O + NAD+ -> NADH + 2 H+ + Oxalate | cytosol | - | lcl_NC_006958_1_prot_WP_011013720_1_527 or lcl_NC_006958_1_prot_WP_011015295_1_2545 or lcl_NC_006958_1_prot_WP_011015386_1_2669 | -
D-Glyceraldehyde dehydrogenase | D-Glyceraldehyde + NAD+ + H2O -> (R)-Glycerate + NADH + 2 H+ | cytosol | 1.2.1.3 | lcl_NC_006958_1_prot_WP_011013720_1_527 or lcl_NC_006958_1_prot_WP_011015295_1_2545 or lcl_NC_006958_1_prot_WP_011015386_1_2669 | -
Lactaldehyde dehydrogenase | L-Lactaldehyde + NAD+ + H2O -> NADH + 2 H+ + L-Lactate | cytosol | 1.2.1.22 | lcl_NC_006958_1_prot_WP_011013720_1_527 or lcl_NC_006958_1_prot_WP_011015295_1_2545 or lcl_NC_006958_1_prot_WP_011015386_1_2669 | -
Pyrroline-5-carboxylate reductase | 2 H+ + 1-Pyrroline-5-carboxylate + NADPH -> L-Proline + NADP+ | cytosol | 1.5.1.2 | lcl_NC_006958_1_prot_WP_003855505_1_400 | -
Pyrroline-5-carboxylate reductase(nadh) | NADH + 2 H+ + 1-Pyrroline-5-carboxylate -> L-Proline + NAD+ | cytosol | 1.5.1.2, 1.5.99.8 | lcl_NC_006958_1_prot_WP_003855505_1_400 | -
Spermidine synthase | S-Adenosylmethioninamine + Putrescine -> 5-Methylthioadenosine + H+ + Spermidine | cytosol | 2.5.1.16 | lcl_NC_006958_1_prot_WP_003862946_1_2576 or lcl_NC_006958_1_prot_WP_011014223_1_1201 | -
Succinate-semialdehyde dehydrogenase (NADP) | H2O + NADP+ + Succinic semialdehyde -> Succinate + 2 H+ + NADPH | cytosol | 1.2.1.79, 1.2.1.16 | lcl_NC_006958_1_prot_WP_011013348_1_51 or lcl_NC_006958_1_prot_WP_011013720_1_527 or lcl_NC_006958_1_prot_WP_011015326_1_2588 | -

Subsystem: G cgb00330